One subsystem of AGORA2 Salmonella enterica subsp enterica serovar Enteritidis str CDC 2010K 1565, a genome-scale metabolic model of Salmonella enterica subsp enterica serovar Enteritidis str CDC 2010K 1565, version 2.01: 16 reactions and 15 genes.

1. N-Acetylglucosamine Kinase, EC 2.7.1.59
   N-acetyl-D-glucosamine + ATP -> N-acetyl-D-glucosamine 6-phosphate(2-) + ADP + H+  (cytosol)

2. N-Acetylglucosamine-6-Phosphate Deacetylase, EC 3.5.1.25
   N-acetyl-D-glucosamine 6-phosphate(2-) + H2O -> Acetate + D-Glucosamine 6-phosphate  (cytosol)
   Genes: SEEE1565_RS32835

3. Glucosamine-6-Phosphate Deaminase, EC 3.5.99.6
   D-Glucosamine 6-phosphate + H2O -> D-Fructose 6-phosphate + Ammonium  (cytosol)
   Genes: SEEE1565_RS32840

4. Glutamine-Fructose-6-Phosphate Transaminase, EC 2.6.1.16
   D-Fructose 6-phosphate + L-glutamine -> D-Glucosamine 6-phosphate + L-glutamate  (cytosol)
   Genes: 886719.3.1892.peg or 886719.3.4164.peg

5. N-acetylmannosamine 6-phosphate epimerase, EC 5.1.3.9
   N-acetyl-D-mannosamine 6-phosphate(2-) <-> N-acetyl-D-glucosamine 6-phosphate(2-)  (cytosol)
   Genes: SEEE1565_RS36040 or SEEE1565_RS27045

6. N-Acetylneuraminate lyase, EC 4.1.3.3
   N-acetylneuraminate -> N-acetyl-D-mannosamine + Pyruvate  (cytosol)
   Genes: SEEE1565_RS36050

7. N-Acetyl-D-Mannosamine Kinase, EC 2.7.1.60
   N-acetyl-D-mannosamine + ATP -> N-acetyl-D-mannosamine 6-phosphate(2-) + ADP + H+  (cytosol)
   Genes: SEEE1565_RS36035

8. UDP-N-acetyl-D-glucosamine 2-epimerase (Hydrolysis), EC 3.2.1.183, 5.1.3.14, 5.1.3.7
   H2O + UDP-N-acetyl-alpha-D-glucosamine(2-) <-> N-acetyl-D-mannosamine + H+ + UDP  (cytosol)
   Genes: SEEE1565_RS45855

9. CDPglucose 4,6-hydro-lyase, EC 4.2.1.45
   CDPglucose -> CDP-4-dehydro-6-deoxy-D-glucose + H2O  (cytosol)
   Genes: SEEE1565_RS25885

10. Hexokinase (D-Glucosamine:ATP), EC 2.7.1.1, 2.7.1.8
   ATP + D-Glucosamine -> ADP + D-Glucosamine 6-phosphate + H+  (cytosol)

11. UDP-N-Acetylglucosamine Diphosphorylase, EC 2.7.7.23
   N-Acetyl-D-glucosamine 1-phosphate + H+ + UTP -> Diphosphate + UDP-N-acetyl-alpha-D-glucosamine(2-)  (cytosol)
   Genes: 886719.3.4163_5_4.peg

12. UDP-N-acetylglucosamine 2-epimerase, EC 5.1.3.14
   UDP-N-acetyl-alpha-D-glucosamine(2-) <-> UDP-N-acetyl-D-mannosamine  (cytosol)
   Genes: SEEE1565_RS45855

13. UDP-N-acetyl-D-mannosamine oxidoreductase, EC 1.1.1.336
   H2O + 2 NAD+ + UDP-N-acetyl-D-mannosamine -> 3 H+ + 2 NADH + UDP-N-acetyl-D-mannosaminouronate  (cytosol)
   Genes: SEEE1565_RS45850

14. UDP-N-Acetylglucosamine 4-Epimerase, EC 5.1.3.7
   UDP-N-acetyl-alpha-D-glucosamine(2-) <-> UDP-N-acetyl-D-galactosamine(2-)  (cytosol)
   Genes: SEEE1565_RS39765 or SEEE1565_RS39765

15. UDP-N-acetylglucosamine acyltransferase, EC 2.3.1.129
   (R)-3-Hydroxytetradecanoyl-[acyl-carrier protein] + UDP-N-acetyl-alpha-D-glucosamine(2-) <-> acyl carrier protein + UDP-3-O-(3-hydroxytetradecanoyl)-N-acetylglucosamine  (cytosol)
   Genes: SEEE1565_RS24485

16. UDP-N-acetylglucosamine 1-carboxyvinyltransferase (EC 2.5.1.7)
   Phosphoenolpyruvate + UDP-N-acetyl-alpha-D-glucosamine(2-) <-> phosphate + UDP-N-acetyl-3-O-(1-carboxyvinyl)-D-glucosamine  (cytosol)
   Genes: SEEE1565_RS35890

Genes: SEEE1565_RS36050, SEEE1565_RS32835, SEEE1565_RS36040, SEEE1565_RS27045, SEEE1565_RS36035, SEEE1565_RS25885, SEEE1565_RS32840, 886719.3.1892.peg, 886719.3.4164.peg, SEEE1565_RS45850, SEEE1565_RS45855, SEEE1565_RS39765, SEEE1565_RS24485, SEEE1565_RS35890, 886719.3.4163_5_4.peg

Subsystem: Aminosugar metabolism